One subsystem of AGORA2 Enterococcus faecium EnGen0323, a genome-scale metabolic model of Enterococcus faecium EnGen0323, version 2.01: 3 reactions and 4 genes.

- N-Formimidoyl-L-glutamate + H2O + H+ => Formamide + L-glutamate in the cytosol. formimidoylglutamase (EC 3.5.3.8), encoded by UKO_RS18205. MetaNetX MNXR33152.
- H2O + L-Histidinol phosphate => L-Histidinol + phosphate in the cytosol. histidinol-phosphatase (EC 3.1.3.15), encoded by 1158651.3.2852_11.peg or 1158651.3.660_11.peg. MetaNetX MNXR2969.
- H2O + N-Formyl-L-aspartate <=> L-aspartate + Formate in the cytosol. N-Formyl-L-aspartate amidohydrolase, encoded by UKO_RS07170.

Genes: UKO_RS18205, 1158651.3.2852_11.peg, 1158651.3.660_11.peg, UKO_RS07170

Subsystem: Histidine metabolism